CoA synthesis in an organism or community that the file does not name
Subsystem of Flavobacterium_sp_A33_bc77_testmultiplegenomes (TheMEMOLab/SalmonMicrobialGenomeAtlas_SMGA), a genome-scale metabolic model of an organism or community that the file does not name. It holds 12 reactions and 8 genes.

reaction | equation | compartment | EC | gene rule | PMID
MOHMT: 3-methyl-2-oxobutanoate hydroxymethyltransferase | 3-methyl-2-oxobutanoate + H2O + 5,10-Methylenetetrahydrofolate → 2-Dehydropantoate + 5,6,7,8-Tetrahydrofolate | cytosol | 2.1.2.11 | Flavobacterium_sp._A33_bc77__testmultiplegenomes.RAST.CDS.1035 | -
DPRr: 2 dehydropantoate 2 reductase | 2-Dehydropantoate + H+ + NADPH ⇌ NADP+ + (R)-Pantoate | cytosol | - | Flavobacterium_sp._A33_bc77__testmultiplegenomes.RAST.CDS.668 | -
PANTS: pantothenate synthase | beta-alanine + ATP + (R)-Pantoate → AMP + H+ + (R)-Pantothenate + Diphosphate | cytosol | 6.3.2.1 | Flavobacterium_sp._A33_bc77__testmultiplegenomes.RAST.CDS.2729 | -
PNTK: Pantothenate Kinase | ATP + (R)-Pantothenate → D-4-Phosphopantothenate + ADP + H+ | cytosol | 2.7.1.33 | Flavobacterium_sp._A33_bc77__testmultiplegenomes.RAST.CDS.2952 | -
PPNCL3: Phosphopantothenate-Cysteine Ligase | D-4-Phosphopantothenate + ATP + L-cysteine → N-((R)-4-Phosphopantothenoyl)-L-cysteine + AMP + H+ + Diphosphate | cytosol | 6.3.2, 6.3.2.5 | Flavobacterium_sp._A33_bc77__testmultiplegenomes.RAST.CDS.1255 | -
PPCDC: Phosphopantothenoylcysteine Decarboxylase | N-((R)-4-Phosphopantothenoyl)-L-cysteine + H+ → CO2 + Pantetheine 4-phosphate | cytosol | 4.1.1.36 | Flavobacterium_sp._A33_bc77__testmultiplegenomes.RAST.CDS.1255 | -
PTPAT: Phosphopantetheine Adenylyltransferase (Ec 2.7.7.3) | ATP + H+ + Pantetheine 4-phosphate → Dephospho-CoA + Diphosphate | cytosol | - | Flavobacterium_sp._A33_bc77__testmultiplegenomes.RAST.CDS.54 | -
DPCOAK: Dephospho Coenzyme A Kinase | ATP + Dephospho-CoA → ADP + CoA + H+ | cytosol | 2.7.1.24 | Flavobacterium_sp._A33_bc77__testmultiplegenomes.RAST.CDS.1248 | -
r0578: ATP:Pantothenate 4-Phosphotransferase | ATP + pantetheine ⇌ ADP + H+ + Pantetheine 4-phosphate | cytosol | - | Flavobacterium_sp._A33_bc77__testmultiplegenomes.RAST.CDS.2952 | -
r0671: (R)-4-Phosphopantothenate:L-Cysteine Ligase Ec:6.3.2.5 | D-4-Phosphopantothenate + CTP + L-cysteine → N-((R)-4-Phosphopantothenoyl)-L-cysteine + CMP + H+ + Diphosphate | cytosol | - | Flavobacterium_sp._A33_bc77__testmultiplegenomes.RAST.CDS.1255 | -
ACPS1: acyl-carrier protein synthase | apoprotein + CoA → acyl carrier protein + H+ + adenosine 3,5-bismonophosphate(4-) | cytosol | 2.7.8.7 | - | -
ACPpds: [acyl-carrier-protein] phosphodiesterase | acyl carrier protein + H2O → apoprotein + H+ + Pantetheine 4-phosphate | cytosol | 3.1.4.14 | Flavobacterium_sp._A33_bc77__testmultiplegenomes.RAST.CDS.761 | -